Murein Recycling in an organism or community that the file does not name
Subsystem of P3_C10 (Mvgnu/glyclact), a genome-scale metabolic model of an organism or community that the file does not name. It holds 31 reactions and 17 genes.
The model file names no subsystems; reactions are grouped by the subsystem or pathway that their identifiers have in BiGG, VMH, KEGG or MetaCyc, so a group may be only a fragment of its pathway.

reaction | equation | compartment | EC | gene rule | PMID
L-alanyl-gamma-L-glutamate peptidase | L-alanine-L-glutamate + H2O → L-Alanine + L-Glutamate | cytosol | 3.4.13.18 | DEICAJGL_05703 | -
Murein D,D-endopeptidase (murein3px4p) (periplasm) | H2O + Two disacharide linked murein units, tripeptide crosslinked tetrapeptide (A2pm->D-ala) (middle of chain) → Two linked disacharide tetrapeptide and tripeptide murein units (uncrosslinked, middle of chain) | periplasm | - | DEICAJGL_01614 or DEICAJGL_02568 or DEICAJGL_02724 | -
Murein lytic transglycosylase (murein4p3p) (periplasm) | Two linked disacharide tetrapeptide and tripeptide murein units (uncrosslinked, middle of chain) → N-Acetyl-D-glucosamine(anhydrous)N-Acetylmuramyl-tripeptide + N-Acetyl-D-glucosamine(anhydrous)N-Acetylmuramyl-tetrapeptide | periplasm | - | DEICAJGL_01480 or DEICAJGL_02331 | -
N-Acetyl-D-glucosamine(anhydrous)N-Acetylmuramyl-tripeptide amidase (periplasm) | N-Acetyl-D-glucosamine(anhydrous)N-Acetylmuramyl-tripeptide + H2O → L-alanine-D-glutamate-meso-2,6-diaminoheptanedioate + N-Acetyl-D-glucosamine(anhydrous)N-Acetylmuramic acid | periplasm | - | DEICAJGL_04834 | -
Tripeptide (LalaDgluMdap) transport via ABC system (periplasm) | L-alanine-D-glutamate-meso-2,6-diaminoheptanedioate [periplasm] + ATP [cytosol] + H2O [cytosol] → L-alanine-D-glutamate-meso-2,6-diaminoheptanedioate [cytosol] + ADP [cytosol] + H+ [cytosol] + Phosphate [cytosol] | several | - | DEICAJGL_02063 | -
UDP-N-acetylmuramate:L-alanyl-gamma-D-glutamyl-meso-diaminopimelate ligase | L-alanine-D-glutamate-meso-2,6-diaminoheptanedioate + ATP + UDP-N-acetylmuramate → ADP + H+ + Phosphate + UDP-N-acetylmuramoyl-L-alanyl-D-gamma-glutamyl-meso-2,6-diaminopimelate | cytosol | - | - | -
N-Acetyl-D-glucosamine(anhydrous)N-Acetylmuramyl-tetrapeptide amidase (periplasm) | N-Acetyl-D-glucosamine(anhydrous)N-Acetylmuramyl-tetrapeptide + H2O → L-alanine-D-glutamate-meso-2,6-diaminoheptanedioate-D-alanine + N-Acetyl-D-glucosamine(anhydrous)N-Acetylmuramic acid | periplasm | - | DEICAJGL_04834 | -
Tetrapeptide (LalaDgluMdapDala) transport via ABC system (periplasm) | L-alanine-D-glutamate-meso-2,6-diaminoheptanedioate-D-alanine [periplasm] + ATP [cytosol] + H2O [cytosol] → L-alanine-D-glutamate-meso-2,6-diaminoheptanedioate-D-alanine [cytosol] + ADP [cytosol] + H+ [cytosol] + Phosphate [cytosol] | several | - | DEICAJGL_02063 | -
Tetrapeptide L,D-carboxypeptidase | L-alanine-D-glutamate-meso-2,6-diaminoheptanedioate-D-alanine + H2O → L-alanine-D-glutamate-meso-2,6-diaminoheptanedioate + D-Alanine | cytosol | - | DEICAJGL_04178 or DEICAJGL_04704 | -
UDP-N-acetylmuramate:L-alanyl-gamma-D-glutamyl-meso-diaminopimelate-D-alanine ligase | L-alanine-D-glutamate-meso-2,6-diaminoheptanedioate-D-alanine + ATP + UDP-N-acetylmuramate → ADP + H+ + Phosphate + UDP-N-acetylmuramoyl-L-alanyl-D-gamma-glutamyl-meso-2,6-diaminopimelate-D-alanine | cytosol | - | - | -
UDP-N-acetylmuramoyl-L-alanyl-D-gamma-glutamyl-meso-2,6-diaminopimelate-D-alanine L,D-carboxypeptidase | H2O + UDP-N-acetylmuramoyl-L-alanyl-D-gamma-glutamyl-meso-2,6-diaminopimelate-D-alanine → D-Alanine + UDP-N-acetylmuramoyl-L-alanyl-D-gamma-glutamyl-meso-2,6-diaminopimelate | cytosol | - | DEICAJGL_04178 or DEICAJGL_04704 | -
GlcNAc-anhMurNAc tetrapeptide transport in via proton symport (periplasm) | N-Acetyl-D-glucosamine(anhydrous)N-Acetylmuramyl-tetrapeptide [periplasm] + H+ [periplasm] → N-Acetyl-D-glucosamine(anhydrous)N-Acetylmuramyl-tetrapeptide [cytosol] + H+ [cytosol] | several | - | - | -
N-Acetyl-D-glucosamine(anhydrous)N-Acetylmuramyl-tetrapeptide amidase | N-Acetyl-D-glucosamine(anhydrous)N-Acetylmuramyl-tetrapeptide + H2O → L-alanine-D-glutamate-meso-2,6-diaminoheptanedioate-D-alanine + N-Acetyl-D-glucosamine(anhydrous)N-Acetylmuramic acid | cytosol | - | DEICAJGL_00559 or DEICAJGL_04834 | -
N-Acetyl-D-glucosamine(anhydrous)N-Acetylmuramyl beta -1,4-N-acetylglucosaminidase | N-Acetyl-D-glucosamine(anhydrous)N-Acetylmuramic acid + H2O → N-Acetyl-D-glucosamine + 1,6-anhydrous-N-Acetylmuramate | cytosol | - | DEICAJGL_02946 | -
N-acetylglucosamine kinase | N-Acetyl-D-glucosamine + ATP → N-Acetyl-D-glucosamine 6-phosphate + ADP + H+ | cytosol | 2.7.1.59 | DEICAJGL_01978 | -
1,6-anhydrous-N-Acetylmuramate kinase | 1,6-anhydrous-N-Acetylmuramate + ATP + H2O → N-acetylmuramate 6-phosphate + ADP + H+ | cytosol | - | DEICAJGL_01979 | -
N-Acetyl-D-glucosamine(anhydrous)N-Acetylmuramyl-tetrapeptide L,D-carboxypeptidase | N-Acetyl-D-glucosamine(anhydrous)N-Acetylmuramyl-tetrapeptide + H2O → D-Alanine + N-Acetyl-D-glucosamine(anhydrous)N-Acetylmuramyl-tripeptide | cytosol | - | DEICAJGL_04178 or DEICAJGL_04704 | -
N-Acetyl-D-glucosamine(anhydrous)N-Acetylmuramyl-tripeptide amidase | N-Acetyl-D-glucosamine(anhydrous)N-Acetylmuramyl-tripeptide + H2O → L-alanine-D-glutamate-meso-2,6-diaminoheptanedioate + N-Acetyl-D-glucosamine(anhydrous)N-Acetylmuramic acid | cytosol | - | DEICAJGL_00559 or DEICAJGL_04834 | -
N-Acetyl-D-glucosamine(anhydrous)N-Acetylmuramyl-tripeptide beta -1,4-N-acetylglucosaminidase | N-Acetyl-D-glucosamine(anhydrous)N-Acetylmuramyl-tripeptide + H2O → N-Acetyl-D-glucosamine + 1,6-anhydrous-N-Acetylmuramyl-tripeptide | cytosol | - | DEICAJGL_02946 | -
Anhydrous-N-Acetylmuramyl-tripeptide amidase | 1,6-anhydrous-N-Acetylmuramyl-tripeptide + H2O → L-alanine-D-glutamate-meso-2,6-diaminoheptanedioate + 1,6-anhydrous-N-Acetylmuramate | cytosol | - | DEICAJGL_00559 or DEICAJGL_04834 | -
N-Acetyl-D-glucosamine(anhydrous)N-Acetylmuramyl-tetrapeptide beta -1,4-N-acetylglucosaminidase | N-Acetyl-D-glucosamine(anhydrous)N-Acetylmuramyl-tetrapeptide + H2O → N-Acetyl-D-glucosamine + 1,6-anhydrous-N-Acetylmuramyl-tetrapeptide | cytosol | - | DEICAJGL_02946 | -
Anhydrous-N-Acetylmuramyl-tetrapeptide amidase | 1,6-anhydrous-N-Acetylmuramyl-tetrapeptide + H2O → L-alanine-D-glutamate-meso-2,6-diaminoheptanedioate-D-alanine + 1,6-anhydrous-N-Acetylmuramate | cytosol | - | DEICAJGL_00559 or DEICAJGL_04834 | -
Anhydrous-N-Acetylmuramyl-tetrapeptide L,D-carboxypeptidase | 1,6-anhydrous-N-Acetylmuramyl-tetrapeptide + H2O → D-Alanine + 1,6-anhydrous-N-Acetylmuramyl-tripeptide | cytosol | - | DEICAJGL_04178 or DEICAJGL_04704 | -
Murein D,D-endopeptidase (murein5px4p) (periplasm) | H2O + Two disacharide linked murein units, pentapeptide crosslinked tetrapeptide (A2pm->D-ala) (middle of chain) → Two linked disacharide pentapeptide and tetrapeptide murein units (uncrosslinked, middle of chain) | periplasm | - | DEICAJGL_01614 or DEICAJGL_02568 or DEICAJGL_02724 | -
Murein D,D-endopeptidase (murein4px4px4p) (periplasm) | H2O + Three disacharide linked murein units (tetrapeptide crosslinked tetrapeptide (A2pm->D-ala) & tetrapeptide corsslinked tetrapeptide (A2pm->D-ala)) (middle of chain) → Three disacharide linked murein units (tetrapeptide crosslinked tetrapeptide (A2pm->D-ala), one uncrosslinked tetrapaptide) (middle of chain) | periplasm | - | DEICAJGL_01614 or DEICAJGL_02568 or DEICAJGL_02724 | -
Murein lytic transglycosylase (murein4px4p4p) (periplasm) | Three disacharide linked murein units (tetrapeptide crosslinked tetrapeptide (A2pm->D-ala), one uncrosslinked tetrapaptide) (middle of chain) → N-Acetyl-D-glucosamine(anhydrous)N-Acetylmuramyl-tetrapeptide + Two disacharide linked murein units, tetrapeptide corsslinked tetrapeptide (A2pm->D-ala) (middle of chain) | periplasm | - | DEICAJGL_01480 or DEICAJGL_02331 | -
Murein D,D-endopeptidase (murein4px4p) (periplasm) | H2O + Two disacharide linked murein units, tetrapeptide corsslinked tetrapeptide (A2pm->D-ala) (middle of chain) → Two linked disacharide tetrapeptide murein units (uncrosslinked, middle of chain) | periplasm | - | DEICAJGL_01614 or DEICAJGL_02568 or DEICAJGL_02724 | -
Murein lytic transglycosylase (murein4p4p) (periplasm) | Two linked disacharide tetrapeptide murein units (uncrosslinked, middle of chain) → 2 N-Acetyl-D-glucosamine(anhydrous)N-Acetylmuramyl-tetrapeptide | periplasm | - | DEICAJGL_01480 or DEICAJGL_02331 | -
Murein L,D-endopeptidase (murein3px3p) (periplasm) | H2O + Two disacharide linked murein units, tripeptide crosslinked tripeptide (A2pm->A2pm) (middle of chain) → Two linked disacharide tripeptide murein units (uncrosslinked, middle of chain) | periplasm | - | DEICAJGL_00735 or DEICAJGL_04992 or DEICAJGL_05020 | -
Murein lytic transglycosylase (murein3p3p) (periplasm) | Two linked disacharide tripeptide murein units (uncrosslinked, middle of chain) → 2 N-Acetyl-D-glucosamine(anhydrous)N-Acetylmuramyl-tripeptide | periplasm | - | DEICAJGL_01480 or DEICAJGL_02331 | -
Murein L,D-endopeptidase (murein5px3p) (periplasm) | H2O + Two disacharide linked murein units, pentapeptide corsslinked tripeptide (A2pm->A2pm) (middle of chain) → Two linked disacharide pentapeptide and tripeptide murein units (uncrosslinked, middle of chain) | periplasm | - | DEICAJGL_00735 or DEICAJGL_04992 or DEICAJGL_05020 | -

Genes: DEICAJGL_02063, DEICAJGL_04178, DEICAJGL_04704, DEICAJGL_01978, DEICAJGL_00559, DEICAJGL_04834, DEICAJGL_02946, DEICAJGL_01979, DEICAJGL_05703, DEICAJGL_01614, DEICAJGL_02568, DEICAJGL_02724, DEICAJGL_00735, DEICAJGL_04992, DEICAJGL_05020, DEICAJGL_01480, DEICAJGL_02331